GCF_964252455.1 (pascalaldo/bigg_models_data): Inorganic Ion Transport and Metabolism
Organism: an organism or community that the file does not name
25 reactions and 19 genes.
The model file names no subsystems; reactions are grouped by the subsystem or pathway that their identifiers have in BiGG, VMH, KEGG or MetaCyc, so a group may be only a fragment of its pathway.

- Calcium [cytosol] + Sodium [periplasm] ⇌ Calcium [periplasm] + Sodium [cytosol]. Calcium / sodium antiporter (1:1), encoded by CLOINNGCF_964252455_18940.
- Cadmium [periplasm] → Cadmium [cytosol]. Cadmium (+2) transport in via permease (no H+), encoded by CLOINNGCF_964252455_11440.
- ATP [cytosol] + Fe2+ [periplasm] + H2O [cytosol] → ADP [cytosol] + Fe2+ [cytosol] + H+ [cytosol] + Phosphate [cytosol]. Iron (II) transport via ABC system (periplasm), encoded by CLOINNGCF_964252455_01915 or CLOINNGCF_964252455_10880.
- Fe2+ [periplasm] → Fe2+ [cytosol]. Iron (+2) transport in via permease (no H+), encoded by CLOINNGCF_964252455_11440.
- 4 Fe2+ + 4 H+ + O2 → 4 Iron (Fe3+) + 2 H2O in the periplasm. Ferroxidase (EC 1.16.3.1), no gene assigned.
- ATP [cytosol] + Iron (Fe3+) [periplasm] + H2O [cytosol] → ADP [cytosol] + Iron (Fe3+) [cytosol] + H+ [cytosol] + Phosphate [cytosol]. Iron (III) transport via ABC system (periplasm to cytoplasm) (EC 3.6.3.30), encoded by CLOINNGCF_964252455_13145.
- Hydrogen sulfide + 2 O2 → 2 H+ + Sulfate in the cytosol. Hydrogen sulfide oxidation, spontaneous (no gene).
- ATP [cytosol] + H2O [cytosol] + Magnesium [periplasm] → ADP [cytosol] + H+ [cytosol] + Magnesium [cytosol] + Phosphate [cytosol]. Magnesium (Mg+2) ABC transporter (ubtake, periplasm) (EC 3.6.3.2), encoded by CLOINNGCF_964252455_02705.
- Manganese [periplasm] → Manganese [cytosol]. Manganese transport in via permease (no H+), encoded by CLOINNGCF_964252455_11440.
- ATP [cytosol] + H2O [cytosol] + Manganese [periplasm] → ADP [cytosol] + H+ [cytosol] + Manganese [cytosol] + Phosphate [cytosol]. Manganese Mn2 transport via ABC system periplasm (EC 3.6.3.35), encoded by CLOINNGCF_964252455_17710.
- Ammonium [periplasm] ⇌ Ammonium [cytosol]. Ammonia reversible transport (periplasm), spontaneous (no gene).
- O2 [periplasm] ⇌ O2 [cytosol]. O2 transport via diffusion (periplasm), spontaneous (no gene).
- ATP [cytosol] + H2O [cytosol] + Phosphate [periplasm] → ADP [cytosol] + H+ [cytosol] + 2 Phosphate [cytosol]. Phosphate transport via ABC system (uptake, periplasm) (EC 3.6.3.27), encoded by CLOINNGCF_964252455_09650.
- ATP [cytosol] + H2O [cytosol] + Selenate [periplasm] → ADP [cytosol] + H+ [cytosol] + Phosphate [cytosol] + Selenate [cytosol]. Selenatenate transport via ABC system (periplasm), encoded by CLOINNGCF_964252455_04495 or CLOINNGCF_964252455_08445 or CLOINNGCF_964252455_14410.
- Menaquinol 8 + Selenate → H2O + Menaquinone 8 + Selenite in the cytosol. Selenate reductase, encoded by CLOINNGCF_964252455_05970.
- 2 H+ [periplasm] + Selenate [periplasm] → 2 H+ [cytosol] + Selenate [cytosol]. Selenate transport via proton symport (periplasm), encoded by CLOINNGCF_964252455_14410.
- ATP [cytosol] + Co2+ [cytosol] + H2O [cytosol] → ADP [cytosol] + Co2+ [periplasm] + H+ [cytosol] + Phosphate [cytosol]. Cobalt (Co+2) ABC transporter (periplasm), encoded by CLOINNGCF_964252455_20090.
- Co2+ [periplasm] → Co2+ [cytosol]. Cobalt transport in via permease (no H+), encoded by CLOINNGCF_964252455_11440.
- ATP [cytosol] + Co2+ [periplasm] + H2O [cytosol] → ADP [cytosol] + Co2+ [cytosol] + H+ [cytosol] + Phosphate [cytosol]. Cobalt II transport via ABC system periplasm I, encoded by CLOINNGCF_964252455_20090.
- ATP [cytosol] + H2O [cytosol] + Potassium [periplasm] → ADP [cytosol] + H+ [cytosol] + Potassium [cytosol] + Phosphate [cytosol]. Potassium ABC transporter (periplasm) (EC 3.6.3.10, 3.6.3.12), encoded by CLOINNGCF_964252455_02320 or CLOINNGCF_964252455_02365 or (CLOINNGCF_964252455_02315 and CLOINNGCF_964252455_02320).
- H+ [periplasm] + Potassium [cytosol] → H+ [cytosol] + Potassium [periplasm]. Potassium transport out via proton antiport (periplasm), encoded by CLOINNGCF_964252455_11085.
- ATP [cytosol] + H2O [cytosol] + Zinc [cytosol] → ADP [cytosol] + H+ [cytosol] + Phosphate [cytosol] + Zinc [periplasm]. Zinc (Zn+2) ABC transporter, efflux (periplasm) (EC 3.6.3.5), encoded by CLOINNGCF_964252455_17235.
- Zinc [periplasm] → Zinc [cytosol]. Zinc transport in via permease (no H+), encoded by CLOINNGCF_964252455_11440.
- ATP [cytosol] + H2O [cytosol] + Zinc [periplasm] → ADP [cytosol] + H+ [cytosol] + Phosphate [cytosol] + Zinc [cytosol]. Zinc (Zn+2) transport via ABC system (periplasm) (EC 3.6.3.5), encoded by CLOINNGCF_964252455_11570 or CLOINNGCF_964252455_17710.
Boundary reactions, extracellular space, both ways: Selenite.